One subsystem of SRR9220169.asm1 (Gibbons-Lab/2021_microbiome_course_data), a genome-scale metabolic model of an organism or community that the file does not name: 51 reactions and 51 genes.
The model file names no subsystems; reactions are grouped by the subsystem or pathway that their identifiers have in BiGG, VMH, KEGG or MetaCyc, so a group may be only a fragment of its pathway.

1. L arabinitol transport via passive diffusion
   L Arabinitol [extracellular space] ⇌ L Arabinitol [cytosol]

2. 4 aminobutyrate reversible transport in via proton symport
   4-Aminobutanoate [extracellular space] + H+ [extracellular space] → 4-Aminobutanoate [cytosol] + H+ [cytosol]
   Genes: k141_29_282

3. Acetaldehyde reversible transport
   Acetaldehyde [extracellular space] ⇌ Acetaldehyde [cytosol]
   Genes: none (spontaneous)

4. N-acetyl-D-mannosamine transport via PTS
   N-Acetyl-D-mannosamine [extracellular space] + Phosphoenolpyruvate [cytosol] → N-Acetyl-D-mannosamine 6-phosphate [cytosol] + Pyruvate [cytosol]
   Genes: k141_48_41 or (k141_55_7 and k141_55_8)

5. N-acetylneuraminate proton symport
   N-Acetylneuraminate [extracellular space] + H+ [extracellular space] → N-Acetylneuraminate [cytosol] + H+ [cytosol]
   Genes: k141_29_49

6. L alanine reversible transport via proton symport
   L-Alanine [extracellular space] + H+ [extracellular space] → L-Alanine [cytosol] + H+ [cytosol]
   Genes: k141_48_146

7. Alanine-Sodium symporter
   L-Alanine [extracellular space] + Sodium [extracellular space] → L-Alanine [cytosol] + Sodium [cytosol]
   Genes: k141_32_10 or k141_48_146

8. L arganine reversible transport via proton symport
   L-Arginine [extracellular space] + H+ [extracellular space] → L-Arginine [cytosol] + H+ [cytosol]
   Genes: k141_32_10

9. ARGtiDF
   L-Arginine [extracellular space] ⇌ L-Arginine [cytosol]
   Genes: k141_32_10

10. D-aspartate transport, extracellular
   D-Aspartate [cytosol] ⇌ D-Aspartate [extracellular space]

11. Biotin uptake
   Biotin [extracellular space] + H+ [extracellular space] → Biotin [cytosol] + H+ [cytosol]
   Genes: k141_48_127

12. CAATPS
   ATP [cytosol] + 2 Calcium [cytosol] + H2O [cytosol] → ADP [cytosol] + 2 Calcium [extracellular space] + H+ [extracellular space] + Phosphate [cytosol]
   Genes: k141_52_63

13. Citrate reversible transport via symport
   Citrate [extracellular space] + H+ [extracellular space] → Citrate [cytosol] + H+ [cytosol]
   Genes: k141_0_115

14. Citrate transport via sodium symport
   Citrate [extracellular space] + Sodium [extracellular space] → Citrate [cytosol] + Sodium [cytosol]
   Genes: k141_0_115

15. CO2 transporter via diffusion
   CO2 [extracellular space] ⇌ CO2 [cytosol]
   Genes: none (spontaneous)

16. L cysteine reversible transport via proton symport
   L-Cysteine [extracellular space] + H+ [extracellular space] → L-Cysteine [cytosol] + H+ [cytosol]
   Genes: k141_29_69

17. Cytidine transport in via sodium symport
   Cytidine [extracellular space] + Sodium [extracellular space] → Cytidine [cytosol] + Sodium [cytosol]
   Genes: k141_9_48

18. Deoxyadenosine transport in via proton symport
   Deoxyadenosine [extracellular space] + H+ [extracellular space] → Deoxyadenosine [cytosol] + H+ [cytosol]
   Genes: k141_9_48

19. Deoxycytidine transport in via proton symport
   Deoxycytidine [extracellular space] + H+ [extracellular space] → Deoxycytidine [cytosol] + H+ [cytosol]
   Genes: k141_9_48

20. Deoxyguanosine transport in via proton symport
   Deoxyguanosine [extracellular space] + H+ [extracellular space] → Deoxyguanosine [cytosol] + H+ [cytosol]
   Genes: k141_9_48

21. Deoxyinosine transport in via proton symport
   Deoxyinosine [extracellular space] + H+ [extracellular space] → Deoxyinosine [cytosol] + H+ [cytosol]
   Genes: k141_9_48

22. Deoxyribose transport via ABC system
   ATP [cytosol] + Deoxyribose [extracellular space] + H2O [cytosol] → ADP [cytosol] + Deoxyribose [cytosol] + H+ [cytosol] + Phosphate [cytosol]
   Genes: k141_29_162 or (k141_29_162 and k141_48_27)

23. Deoxyuridine transport in via proton symport
   Deoxyuridine [extracellular space] + H+ [extracellular space] → Deoxyuridine [cytosol] + H+ [cytosol]
   Genes: k141_9_48

24. Iron  II  transport
   Fe2+ [extracellular space] → Fe2+ [cytosol]
   Genes: k141_29_117 or k141_29_118 or k141_34_43 or k141_35_45 or k141_53_22 or k141_9_126

25. Transport of N-Formimidoyl-L-Glutamate
   N-Formimidoyl-L-glutamate [cytosol] ⇌ N-Formimidoyl-L-glutamate [extracellular space]

26. Formate transport via diffusion
   Formate [cytosol] → Formate [extracellular space]
   Genes: k141_29_248

27. Fructose transport via PEP:Pyr PTS (f6p generating)
   D-Fructose [extracellular space] + Phosphoenolpyruvate [cytosol] → D-Fructose 6-phosphate [cytosol] + Pyruvate [cytosol]
   Genes: k141_29_22 or (k141_0_154 and k141_29_102) or (k141_29_22 and k141_35_29) or (k141_29_225 and k141_37_33 and k141_37_34) or (k141_35_28 and k141_37_33 and k141_37_34) or (k141_35_29 and k141_35_31 and k141_37_34) or (k141_37_33 and k141_37_34 and k141_37_35)

28. Glyceraldehyde facilitated diffusion
   D-Glyceraldehyde [extracellular space] ⇌ D-Glyceraldehyde [cytosol]
   Genes: k141_34_54

29. Glycerol transport via channel
   Glycerol [cytosol] ⇌ Glycerol [extracellular space]
   Genes: k141_34_54 or k141_48_119

30. Glycine reversible transport via proton symport
   Glycine [extracellular space] + H+ [extracellular space] → Glycine [cytosol] + H+ [cytosol]
   Genes: k141_32_32 or k141_48_146

31. Guanine reversible transport via proton symport
   Guanine [extracellular space] + H+ [extracellular space] → Guanine [cytosol] + H+ [cytosol]
   Genes: k141_13_12 or k141_34_71

32. H2O transport via diffusion
   H2O [extracellular space] ⇌ H2O [cytosol]
   Genes: k141_34_54 (can also be spontaneous)

33. Hypoxanthine reversible transport via proton symport
   H+ [extracellular space] + Hypoxanthine [extracellular space] → H+ [cytosol] + Hypoxanthine [cytosol]
   Genes: k141_13_12 or k141_34_71

34. Potassium reversible transport  via proton symport
   H+ [extracellular space] + Potassium [extracellular space] → H+ [cytosol] + Potassium [cytosol]
   Genes: k141_0_82 or (k141_0_82 and k141_35_115) or (k141_29_179 and k141_35_115)

35. LYStiDF
   L-Lysine [extracellular space] ⇌ L-Lysine [cytosol]
   Genes: k141_32_10

36. Maltose transport in via proton symport
   H+ [extracellular space] + Maltose [extracellular space] → H+ [cytosol] + Maltose [cytosol]
   Genes: k141_29_49

37. D mannose transport in via proton symport
   H+ [extracellular space] + D-Mannose [extracellular space] → H+ [cytosol] + D-Mannose [cytosol]
   Genes: k141_29_49

38. Sodium proton antiporter  HNA is 11
   H+ [extracellular space] + Sodium [cytosol] → H+ [cytosol] + Sodium [extracellular space]
   Genes: k141_29_280 or k141_38_46 or k141_52_100 or k141_6_7

39. Ammonia reversible transport
   Ammonium [extracellular space] ⇌ Ammonium [cytosol]
   Genes: k141_29_285 or k141_34_54

40. NMN permease
   NMN [extracellular space] → NMN [cytosol]

41. L proline reversible transport via proton symport
   H+ [extracellular space] + L-Proline [extracellular space] → H+ [cytosol] + L-Proline [cytosol]
   Genes: k141_34_11 or k141_48_146

42. Spermidine transport in via proton antiport
   H+ [extracellular space] + Spermidine [cytosol] → H+ [cytosol] + Spermidine [extracellular space]
   Genes: k141_43_97

43. Succinate transport via proton symport
   H+ [extracellular space] + Succinate [extracellular space] → H+ [cytosol] + Succinate [cytosol]
   Genes: k141_29_69

44. Sucrose transport in via proton symport
   H+ [extracellular space] + Sucrose [extracellular space] → H+ [cytosol] + Sucrose [cytosol]
   Genes: k141_29_49

45. Thymidine transport in via sodium symport
   Sodium [extracellular space] + Thymidine [extracellular space] → Sodium [cytosol] + Thymidine [cytosol]
   Genes: k141_9_48

46. Uracil transport via facilated diffusion
   Uracil [extracellular space] ⇌ Uracil [cytosol]
   Genes: k141_9_112

47. Urea transport via facilitate diffusion
   Urea [extracellular space] ⇌ Urea [cytosol]
   Genes: k141_34_54

48. Uridine transport in via proton symport
   H+ [extracellular space] + Uridine [extracellular space] → H+ [cytosol] + Uridine [cytosol]
   Genes: k141_9_48

49. D xylose reversible transport
   D-Xylose [extracellular space] ⇌ D-Xylose [cytosol]
   Genes: k141_32_40 or (k141_29_111 and k141_29_112 and k141_29_225 and k141_35_29)

50. Ornithine transport via diffusion
   Ornithine [extracellular space] ⇌ Ornithine [cytosol]
   Genes: k141_32_10

51. Putrescine/ornithine antiporter
   Ornithine [cytosol] + Putrescine [extracellular space] ⇌ Ornithine [extracellular space] + Putrescine [cytosol]
   Genes: k141_9_133

Subsystem: Transport, extracellular